Path2Models BMID000000141861: Valine, leucine and isoleucine degradation
Organism: Mycoplasma mobile (strain ATCC 43663 / 163K / NCTC 11711)
4 reactions and 6 genes.
The model assigns no subsystems; reactions are grouped by the KEGG pathway of their KEGG reaction, so a group may be only a fragment of its pathway. Arrows are two-way because the pipeline did not curate directions.

reaction | equation | compartment | EC | gene rule | PMID
R07603 | 2 H(+) + (S)-3-methyl-2-oxovalerate + Thiamine diphosphate ⇌ CO(2) + 2-Methyl-1-hydroxybutyl-TPP | intracellular | 1.2.4.4 | MMOB1750 or MMOB5800 | -
R07604 | H(+) + [Dihydrolipoyllysine-residue (2-methylpropanoyl)transferase] S-(2-methylbutanoyl)dihydrolipoyllysine + Thiamine diphosphate ⇌ 2-Methyl-1-hydroxybutyl-TPP + Enzyme N6-(lipoyl)lysine | intracellular | 1.2.4.4 | MMOB1750 or MMOB5800 | -
enzyme N6-(dihydrolipoyl)lysine:NAD+ oxidoreductase | H(+) + NADH(2-) + Enzyme N6-(lipoyl)lysine ⇌ dihydrolipoylprotein + NAD(+) | intracellular | 1.8.1.4 | MMOB1750 or MMOB5800 or MMOB5810 or MMOB5820 or MMOB5830 or MMOB5840 | -
(S)-2-methylbutanoyl-CoA:enzyme N6-(dihydrolipoyl)lysine S-(2-methylbutanoyl)transferase | dihydrolipoylprotein + 2-methylbutanoyl-CoA ⇌ CoA + [Dihydrolipoyllysine-residue (2-methylpropanoyl)transferase] S-(2-methylbutanoyl)dihydrolipoyllysine | intracellular | 2.3.1.168 | MMOB1750 or MMOB5800 | -

Genes: MMOB1750, MMOB5800, MMOB5810, MMOB5820, MMOB5830, MMOB5840